Membrane bioenergetics in an organism or community that the file does not name
Subsystem of SRR9220460.asm1 (Gibbons-Lab/2021_microbiome_course_data), a genome-scale metabolic model of an organism or community that the file does not name. It holds 3 reactions and 2 genes.
The model file names no subsystems; reactions are grouped by the subsystem or pathway that their identifiers have in BiGG, VMH, KEGG or MetaCyc, so a group may be only a fragment of its pathway.

1. Menaquinol oxidase  71 protons (CYTB_B2)
   2 H+ [cytosol] + Menaquinol 7 [cytosol] + 0.5 O2 [cytosol] → H2O [cytosol] + 2 H+ [extracellular space] + Menaquinone 7 [cytosol]
   Genes: k141_282_18

2. FMN reductase  NADPH dependent (FMNRy)
   FMN C17H19N4O9P + H+ + NADPH → Flavin mononucleotide reduced C17H21N4O9P + NADP+  (cytosol)

3. Nitrate reductase (NTR3B)
   2 H+ [cytosol] + Menaquinol 7 [cytosol] + Nitrate [cytosol] → H2O [cytosol] + 2 H+ [extracellular space] + Menaquinone 7 [cytosol] + Nitrite [cytosol]
   Genes: k141_7_20